One subsystem of Path2Models BMID000000141752, a genome-scale metabolic model of Propionibacterium acnes TypeIA2 P.acn17: 12 reactions and 11 genes.
The model assigns no subsystems; reactions are grouped by the KEGG pathway of their KEGG reaction, so a group may be only a fragment of its pathway. Arrows are two-way because the pipeline did not curate directions.

1. D-glyceraldehyde-3-phosphate aldose-ketose-isomerase, EC 5.3.1.1
   glycerone phosphate ⇌ D-glyceraldehyde 3-phosphate  (intracellular)
   Genes: TIA2EST22_04115 or MetaCyc_GJTL_808_MONOMER

2. 2,4,6/3,5-Pentahydroxycyclohexanone hydro-lyase, EC 4.2.1.44
   H(+) + 3D-3,5/4-trihydroxycyclohexane-1,2-dione + H2O ⇌ 2,4,6/3,5-pentahydroxycyclohexanone  (intracellular)
   Genes: TIA2EST22_02330

3. myo-Inositol:NAD+ 2-oxidoreductase, EC 1.1.1.18
   H(+) + NADH(2-) + 2,4,6/3,5-pentahydroxycyclohexanone ⇌ myo-inositol + NAD(+)  (intracellular)
   Genes: TIA2EST22_02335

4. 1D-myo-Inositol 1-phosphate phosphohydrolase, EC 3.1.3.25
   H2O + 1D-myo-inositol 1-phosphate(2-) ⇌ myo-inositol + phosphate  (intracellular)
   Genes: MetaCyc_GJTL_893_MONOMER or MetaCyc_GJTL_1251_MONOMER

5. 1D-myo-Inositol 3-phosphate phosphohydrolase, EC 3.1.3.25
   H2O + 1D-myo-inositol 3-phosphate(2-) ⇌ myo-inositol + phosphate  (intracellular)
   Genes: MetaCyc_GJTL_893_MONOMER or MetaCyc_GJTL_1251_MONOMER

6. 3-Oxopropanoate:NAD+ oxidoreductase (decarboxylating, CoA-acetylating), EC 1.2.1.-, 1.2.1.18, 1.2.1.27
   CoA + 3-oxopropanoate + NAD(+) ⇌ NADH(2-) + CO(2) + acetyl-CoA(4-)  (intracellular)
   Genes: TIA2EST22_02280 or MetaCyc_GJTL_443_MONOMER

7. 3-Oxopropanoate:NADP+ oxidoreductase (decarboxylating, CoA-acetylating), EC 1.2.1.-, 1.2.1.18
   CO(2) + acetyl-CoA(4-) + NADPH ⇌ CoA + 3-oxopropanoate + NADP(+)  (intracellular)
   Genes: TIA2EST22_02280

8. D-chiro-inositol:NAD+ oxidoreductase, EC 1.1.1.18, 1.1.1.n6
   H(+) + NADH(2-) + 2D-2,3,5/4,6-pentahydroxycyclohexanone ⇌ 1D-chiro-inositol + NAD(+)  (intracellular)
   Genes: TIA2EST22_02335

9. 3D-(3,5/4)-Trihydroxycyclohexane-1,2-dione acylhydrolase (decyclizing), EC 3.7.1.-, 3.7.1.n2
   H(+) + 3D-3,5/4-trihydroxycyclohexane-1,2-dione + H2O ⇌ H(+) + 5-deoxy-D-glucuronate  (intracellular)
   Genes: TIA2EST22_02270

10. 5-Deoxy-glucuranate isomerase, EC 5.3.1.-, 5.3.1.n1
   5-dehydro-2-deoxy-D-gluconate ⇌ 5-deoxy-D-glucuronate  (intracellular)
   Genes: TIA2EST22_02265

11. ATP:5-dehydro-2-deoxy-D-gluconate 6-phosphotransferase, EC 2.7.1.92
   H(+) + 6-phosphonato-5-dehydro-2-deoxy-D-gluconate(3-) + ADP ⇌ 5-dehydro-2-deoxy-D-gluconate + ATP  (intracellular)
   Genes: TIA2EST22_02255

12. 1D-myo-inositol-3-phosphate lyase (isomerizing), EC 5.5.1.4
   beta-D-glucose 6-phosphate(2-) ⇌ 1D-myo-inositol 3-phosphate(2-)  (intracellular)

Subsystem: Inositol phosphate metabolism